Pathway: Nucleotide metabolism - Theileria orientalis
KEGG pathway tot01232
Organism: Theileria orientalis (Eukaryotes > Protists > Alveolates > Apicomplexans)
The steps and any description are KEGG's general ones. This genome's genes are matched to them by orthology.
Class: Pathway map

## Deoxyribonucleotide biosynthesis, ADP/GDP/CDP/UDP => dATP/dGTP/dCTP/dUTP (module M00053, complete in this genome)
1. ADP => dADP. dADP + Thioredoxin disulfide + H2O <=> Thioredoxin + ADP (R02017, EC 1.17.4.1). Catalysed by ribonucleoside-diphosphate reductase subunit M1: TOT_030000324; ribonucleoside-diphosphate reductase subunit M2: TOT_010000684, TOT_010001136.
2. dADP <=> dATP. ATP + dADP <=> ADP + dATP (R01137, EC 2.7.4.6). Catalysed by nucleoside-diphosphate kinase: TOT_020000413.
3. New starting compound: GDP => dGDP. dGDP + Thioredoxin disulfide + H2O <=> GDP + Thioredoxin (R02019, EC 1.17.4.1). Catalysed by ribonucleoside-diphosphate reductase subunit M1: TOT_030000324; ribonucleoside-diphosphate reductase subunit M2: TOT_010000684, TOT_010001136.
4. dGDP <=> dGTP. ATP + dGDP <=> ADP + dGTP (R01857, EC 2.7.4.6). Catalysed by nucleoside-diphosphate kinase: TOT_020000413.
5. New starting compound: CDP => dCDP. dCDP + Thioredoxin disulfide + H2O <=> Thioredoxin + CDP (R02024, EC 1.17.4.1). Catalysed by ribonucleoside-diphosphate reductase subunit M1: TOT_030000324; ribonucleoside-diphosphate reductase subunit M2: TOT_010000684, TOT_010001136.
6. dCDP <=> dCTP. ATP + dCDP <=> ADP + dCTP (R02326, EC 2.7.4.6). Catalysed by nucleoside-diphosphate kinase: TOT_020000413.
7. New starting compound: UDP <=> dUDP. dUDP + Thioredoxin disulfide + H2O <=> Thioredoxin + UDP (R02018, EC 1.17.4.1). Catalysed by ribonucleoside-diphosphate reductase subunit M1: TOT_030000324; ribonucleoside-diphosphate reductase subunit M2: TOT_010000684, TOT_010001136.
8. dUDP <=> dUTP. ATP + dUDP <=> ADP + dUTP (R02331, EC 2.7.4.6). Catalysed by nucleoside-diphosphate kinase: TOT_020000413.

## Pyrimidine deoxyribonucleotide biosynthesis, UDP => dTTP (module M00938, complete in this genome)
1. UDP <=> dUDP. Reaction R02018 (TOT_030000324, TOT_010000684, TOT_010001136), as in step 7 of module M00053.
2. dUDP <=> dUTP. Reaction R02331 (TOT_020000413), as in step 8 of module M00053.
3. dUTP => dUMP. dUTP + H2O <=> dUMP + Diphosphate (R02100, EC 3.6.1.23). Catalysed by dUTP diphosphatase: TOT_010000342.
4. dUMP => dTMP. dUMP + 5,10-Methylenetetrahydrofolate <=> Dihydrofolate + dTMP (R02101, EC 2.1.1.45). Catalysed by dihydrofolate reductase / thymidylate synthase: TOT_040000412.
5. dTMP => dTDP. ATP + dTMP <=> ADP + dTDP (R02094, EC 2.7.4.9). Catalysed by dTMP kinase: TOT_020000300.
6. dTDP <=> dTTP. ATP + dTDP <=> ADP + dTTP (R02093, EC 2.7.4.6). Catalysed by nucleoside-diphosphate kinase: TOT_020000413.

## Guanine ribonucleotide biosynthesis, IMP => GDP,GTP (module M00050, complete in this genome)
1. IMP => Xanthosine 5'-phosphate. IMP + NAD+ + H2O <=> Xanthosine 5'-phosphate + NADH + H+ (R01130, EC 1.1.1.205). Catalysed by IMP dehydrogenase: TOT_030000630.
2. Xanthosine 5'-phosphate => GMP. ATP + Xanthosine 5'-phosphate + Ammonia <=> AMP + Diphosphate + GMP (R01230, EC 6.3.5.2). Catalysed by GMP synthase (glutamine-hydrolysing): TOT_010000811. Alternatively: ATP + Xanthosine 5'-phosphate + L-Glutamine + H2O <=> AMP + Diphosphate + GMP + L-Glutamate (R01231, EC 6.3.5.2). Catalysed by GMP synthase (glutamine-hydrolysing): TOT_010000811.
3. GMP <=> GDP. ATP + GMP <=> ADP + GDP (R00332, EC 2.7.4.8). Catalysed by guanylate kinase: TOT_020000566.
4. GDP <=> GTP. ATP + GDP <=> ADP + GTP (R00330, EC 2.7.4.6). Catalysed by nucleoside-diphosphate kinase: TOT_020000413.

## Pyrimidine ribonucleotide biosynthesis, UMP => UDP/UTP,CDP/CTP (module M00052, complete in this genome)
1. UMP <=> UDP. ATP + UMP <=> ADP + UDP (R00158, EC 2.7.4.14). Catalysed by UMP-CMP kinase: TOT_020000692.
2. UDP <=> UTP. ATP + UDP <=> ADP + UTP (R00156, EC 2.7.4.6). Catalysed by nucleoside-diphosphate kinase: TOT_020000413.
3. UTP => CTP. ATP + UTP + Ammonia <=> ADP + Orthophosphate + CTP (R00571, EC 6.3.4.2). Catalysed by CTP synthase: TOT_020001015. Alternatively: ATP + UTP + L-Glutamine + H2O <=> ADP + Orthophosphate + CTP + L-Glutamate (R00573, EC 6.3.4.2). Catalysed by CTP synthase: TOT_020001015.
4. CTP <=> CDP. ATP + CDP <=> ADP + CTP (R00570, EC 2.7.4.6). Catalysed by nucleoside-diphosphate kinase: TOT_020000413.

## Adenine ribonucleotide biosynthesis, IMP => ADP,ATP (module M00049, complete in this genome)
1. IMP => N6-(1,2-Dicarboxyethyl)-AMP. GTP + IMP + L-Aspartate <=> GDP + Orthophosphate + N6-(1,2-Dicarboxyethyl)-AMP (R01135, EC 6.3.4.4). Catalysed by adenylosuccinate synthase: TOT_040000986.
2. N6-(1,2-Dicarboxyethyl)-AMP => AMP. N6-(1,2-Dicarboxyethyl)-AMP <=> Fumarate + AMP (R01083, EC 4.3.2.2). Catalysed by adenylosuccinate lyase: TOT_030000900.
3. AMP <=> ADP. ATP + AMP <=> 2 ADP (R00127, EC 2.7.4.3). Catalysed by adenylate kinase: TOT_010000582; adenylate kinase: TOT_020000188.
4. ADP <=> ATP. ATP + NDP <=> ADP + Nucleoside triphosphate (R00331, EC 2.7.4.6). Catalysed by nucleoside-diphosphate kinase: TOT_020000413.

## Further reactions
* AMP => IMP. AMP + H2O <=> IMP + Ammonia (R00181, EC 3.5.4.6). Catalysed by AMP deaminase: TOT_030000388.
* dGMP <=> dGDP. ATP + dGMP <=> ADP + dGDP (R02090, EC 2.7.4.8). Catalysed by guanylate kinase: TOT_020000566.
* Uridine <=> Uracil. Uridine + Orthophosphate <=> Uracil + alpha-D-Ribose 1-phosphate (R01876, EC 2.4.2.3). Catalysed by uridine phosphorylase: TOT_020000426.
* CMP <=> CDP. ATP + CMP <=> ADP + CDP (R00512, EC 2.7.4.14). Catalysed by UMP-CMP kinase: TOT_020000692.
* dUMP => dUDP. ATP + dUMP <=> ADP + dUDP (R02098, EC 2.7.4.9). Catalysed by dTMP kinase: TOT_020000300.
* dCMP <=> dCDP. ATP + dCMP <=> ADP + dCDP (R01665, EC 2.7.4.14). Catalysed by UMP-CMP kinase: TOT_020000692.
* dIDP <=> dITP. ATP + dIDP <=> ADP + dITP (R03530, EC 2.7.4.6). Catalysed by nucleoside-diphosphate kinase: TOT_020000413.
* IDP <=> ITP. ATP + IDP <=> ADP + ITP (R00722, EC 2.7.4.6). Catalysed by nucleoside-diphosphate kinase: TOT_020000413.
* dAMP <=> dADP. ATP + dAMP <=> ADP + dADP (R01547, EC 2.7.4.3). Catalysed by adenylate kinase: TOT_010000582; adenylate kinase: TOT_020000188.

## Modules complete in this genome
* Adenine ribonucleotide biosynthesis, IMP => ADP,ATP (M00049)
* Guanine ribonucleotide biosynthesis, IMP => GDP,GTP (M00050)
* Pyrimidine ribonucleotide biosynthesis, UMP => UDP/UTP,CDP/CTP (M00052)
* Deoxyribonucleotide biosynthesis, ADP/GDP/CDP/UDP => dATP/dGTP/dCTP/dUTP (M00053)
* Pyrimidine deoxyribonucleotide biosynthesis, UDP => dTTP (M00938)
